Tyrosine metabolism in Enterococcus faecium UAA210
Subsystem of AGORA2 Enterococcus faecium UAA210, a genome-scale metabolic model of Enterococcus faecium UAA210, version 2.01. It holds 5 reactions and 8 genes.

reaction | equation | compartment | EC | gene rule | PMID
3HLYTCL: 3-Hydroxy-L-Tyrosine Carboxy-Lyase | L-dopa + H+ → CO2 + Dopamine | cytosol | 4.1.1.28 | 1158635.3.385.peg or 1158635.3.440.peg | -
PPND: prephenate dehydrogenase | NAD+ + Prephenate → 3-(4-hydroxyphenyl)pyruvate + CO2 + NADH | cytosol | 1.3.1.12 | 1158635.3.2088_15.peg | -
TYRTA: Tyrosine Transaminase | 2-Oxoglutarate + L-tyrosine ⇌ 3-(4-hydroxyphenyl)pyruvate + L-glutamate | cytosol | 2.6.1.1, 2.6.1.5, 2.6.1.57, 2.6.1.9 | 1158635.3.1637_21.peg or 1158635.3.1790_21.peg or 1158635.3.1997_21.peg or 1158635.3.645_21.peg | -
PPND2: PrephenateNADP+ oxidoreductase(decarboxylating) | NADP+ + Prephenate → 3-(4-hydroxyphenyl)pyruvate + CO2 + NADPH | cytosol | 1.3.1.13 | UE9_RS15430 | -
TYRCBOX: L-Tyrosine Carboxy-Lyase | H+ + L-tyrosine → CO2 + Tyramine | cytosol | 4.1.1.25, 4.1.1.28 | 1158635.3.385.peg or 1158635.3.440.peg | -

Genes: 1158635.3.385.peg, 1158635.3.440.peg, 1158635.3.2088_15.peg, UE9_RS15430, 1158635.3.1637_21.peg, 1158635.3.1790_21.peg, 1158635.3.1997_21.peg, 1158635.3.645_21.peg